One subsystem of gapfilled_cpd15793_c0 (C-CoMP-STC/GEM-mit1002), a genome-scale metabolic model of an organism or community that the file does not name: 79 reactions and 54 genes.
The model file names no subsystems; reactions are grouped by the subsystem or pathway that their identifiers have in BiGG, VMH, KEGG or MetaCyc, so a group may be only a fragment of its pathway.

1. XTP pyrophosphohydrolase, EC 3.6.1.-, 3.6.1.19, 3.6.1.66
   H2O + XTP → PPi + 2 H+ + XMP  (cytosol)
   Genes: 916

2. Xanthosine-5'-phosphate:L-glutamine amido-ligase (AMP-forming), EC 6.3.5.2
   H2O + ATP + L-Glutamine + XMP → PPi + AMP + L-Glutamate + 3 H+ + GMP  (cytosol)
   Genes: 2680 or 2680

3. Guanosine 5'-monophosphate phosphohydrolase, EC 3.1.3.5
   H2O + GMP → Phosphate + Guanosine  (cytosol)
   Genes: 684 or 849 or 498

4. Guanosine ribohydrolase, EC 3.2.2.1, 3.2.2.8
   H2O + Guanosine ⇌ D-Ribose + Guanine  (cytosol)
   Genes: 2886

5. Xanthosine ribohydrolase, EC 3.2.2.1, 3.2.2.8
   H2O + Xanthosine ⇌ D-Ribose + XAN  (cytosol)
   Genes: 2886

6. Inosine ribohydrolase, EC 3.2.2.1, 3.2.2.2, 3.2.2.8
   H2O + Inosine ⇌ D-Ribose + HYXN  (cytosol)
   Genes: 2886

7. IMP:diphosphate phospho-D-ribosyltransferase, EC 2.4.2.8
   PRPP + HYXN → PPi + H+ + IMP  (cytosol)
   Genes: 1584

8. IMP:L-aspartate ligase (GDP-forming), EC 6.3.4.4
   GTP + L-Aspartate + IMP → Phosphate + GDP + 2 H+ + Adenylosuccinate  (cytosol)
   Genes: 516

9. N6-(1,2-dicarboxyethyl)AMP AMP-lyase (fumarate-forming), EC 4.3.2.2
   Adenylosuccinate ⇌ AMP + Fumarate  (cytosol)
   Genes: 1750 or 1750

10. 1-(5'-Phosphoribosyl)-5-amino-4-(N-succinocarboxamide)-imidazole AMP-lyase, EC 4.3.2.2
   SAICAR ⇌ H+ + Fumarate + AICAR  (cytosol)
   Genes: 1750

11. 1-(5'-Phosphoribosyl)-5-amino-4-imidazolecarboxamide:pyrophosphate phosphoribosyltransferase, EC 2.4.2.7
   PPi + H+ + AICAR ⇌ PRPP + 5-Amino-4-imidazolecarboxyamide  (cytosol)
   Genes: 2569

12. AMP:diphosphate phospho-D-ribosyltransferase, EC 2.4.2.7, 2.4.2.8
   PRPP + Adenine → PPi + AMP + H+  (cytosol)
   Genes: 2569

13. 5-phosphoribosylamine:diphosphate phospho-alpha-D-ribosyltransferase (glutamate-amidating), EC 2.4.2.14
   H2O + L-Glutamine + PRPP → PPi + L-Glutamate + H+ + 5-Phosphoribosylamine  (cytosol)
   Genes: 2439

14. 5-Phospho-D-ribosylamine:glycine ligase (ADP-forming), EC 6.3.4.13
   ATP + Glycine + 5-Phosphoribosylamine → ADP + Phosphate + H+ + GAR  (cytosol)
   Genes: 3840

15. 10-Formyltetrahydrofolate:5'-phosphoribosylglycinamide formyltransferase, EC 2.1.2.2
   10-Formyltetrahydrofolate + GAR ⇌ H+ + Tetrahydrofolate + N-Formyl-GAR  (cytosol)
   Genes: 2135

16. 10-Formyltetrahydrofolate:5'-phosphoribosyl-5-amino-4-imidazolecarboxamide formyltransferase, EC 2.1.2.3
   10-Formyltetrahydrofolate + AICAR ⇌ Tetrahydrofolate + FAICAR  (cytosol)
   Genes: 3838

17. IMP 1,2-hydrolase (decyclizing), EC 2.1.2.3, 3.5.4.10
   H2O + IMP ⇌ FAICAR  (cytosol)
   Genes: 3838

18. 5'-Phosphoribosylformylglycinamide:L-glutamine amido-ligase (ADP-forming), EC 6.3.5.3
   H2O + ATP + L-Glutamine + N-Formyl-GAR → ADP + Phosphate + L-Glutamate + H+ + 5'-Phosphoribosylformylglycinamidine  (cytosol)
   Genes: 1000 and 1000

19. 2-(Formamido)-N1-(5-phosphoribosyl)acetamidine cyclo-ligase (ADP-forming), EC 6.3.3.1
   ATP + 5'-Phosphoribosylformylglycinamidine → ADP + Phosphate + H+ + AIR  (cytosol)
   Genes: 2134

20. 5-amino-1-(5-phospho-D-ribosyl)imidazole:carbon-dioxide ligase (ADP-forming), EC 6.3.4.18
   ATP + H2CO3 + AIR → ADP + Phosphate + H+ + 5-phosphoribosyl-5-carboxyaminoimidazole  (cytosol)
   Genes: 506

21. 5-carboxyamino-1-(5-phospho-D-ribosyl)imidazole carboxymutase, EC 5.4.99.18
   5-phosphoribosyl-5-carboxyaminoimidazole ⇌ 5'-Phosphoribosyl-4-carboxy-5-aminoimidazole  (cytosol)
   Genes: 505

22. 1-(5-Phosphoribosyl)-5-amino-4-carboxyimidazole:L-aspartate ligase (ADP-forming), EC 6.3.2.6
   ATP + L-Aspartate + 5'-Phosphoribosyl-4-carboxy-5-aminoimidazole → ADP + Phosphate + H+ + SAICAR  (cytosol)
   Genes: 2120

23. GMP:diphosphate 5-phospho-alpha-D-ribosyltransferase, EC 2.4.2.22, 2.4.2.7, 2.4.2.8
   PRPP + Guanine → PPi + H+ + GMP  (cytosol)
   Genes: 1584

24. ATP:GMP phosphotransferase, EC 2.7.4.8
   ATP + H+ + GMP ⇌ ADP + GDP  (cytosol)
   Genes: 101

25. Inosine 5'-monophosphate phosphohydrolase, EC 3.1.3.5, 3.1.3.99
   H2O + IMP → Phosphate + Inosine  (cytosol)
   Genes: 849 or 498 or 684

26. IMP:NAD+ oxidoreductase, EC 1.1.1.205
   H2O + NAD + IMP ⇌ NADH + H+ + XMP  (cytosol)
   Genes: 2681

27. Xanthosine 5'-phosphate phosphohydrolase, EC 3.1.3.5
   H2O + XMP → Phosphate + Xanthosine  (cytosol)
   Genes: 684 or 849 or 498

28. hypoxanthine:NAD+ oxidoreductase, EC 1.17.1.4
   H2O + NAD + HYXN ⇌ NADH + H+ + XAN  (cytosol)
   Genes: 1511 or 1511 or 1510 or 2831

29. xanthine:NAD+ oxidoreductase, EC 1.1.1.204, 1.17.1.4
   H2O + NAD + XAN → NADH + H+ + Urate  (cytosol)
   Genes: 2831 or (1510 and 1511 and 1511)

30. Urate:oxygen oxidoreductase, EC 1.7.3.3
   H2O + O2 + Urate → H2O2 + 5-Hydroxyisourate  (cytosol)

31. 5-Hydroxyisourate amidohydrolase, EC 3.5.2.17
   H2O + 5-Hydroxyisourate → H+ + 5-Hydroxy-2-oxo-4-ureido-2,5-dihydro-1H-imidazole-5-carboxylate  (cytosol)
   Genes: 1507

32. 5-hydroxy-2-oxo-4-ureido-2,5-dihydro-1H-imidazole-5-carboxylate carboxy-lyase [(S)-allantoin-forming], EC 4.1.1.97
   H+ + 5-Hydroxy-2-oxo-4-ureido-2,5-dihydro-1H-imidazole-5-carboxylate → CO2 + (S)-(+)-allantoin  (cytosol)
   Genes: 1508

33. (S)(+)-Allantoin amidohydrolase, EC 3.5.2.5
   H2O + (S)-(+)-allantoin → H+ + Allantoate  (cytosol)

34. allantoate amidinohydrolase (decarboxylating), EC 3.5.3.9
   H2O + 2 H+ + Allantoate ⇌ CO2 + NH3 + Ureidoglycine  (cytosol)

35. rxn04457
   5-Hydroxy-2-oxo-4-ureido-2,5-dihydro-1H-imidazole-5-carboxylate → CO2 + (R)-Allantoin  (cytosol)

36. urate,NADH:oxygen oxidoreductase (5-hydroxyisourate forming), EC 1.14.13.113
   NADH + O2 + H+ + Urate → H2O + NAD + 5-Hydroxyisourate  (cytosol)

37. Adenine aminohydrolase, EC 3.5.4.2
   H2O + H+ + Adenine ⇌ NH3 + HYXN  (cytosol)

38. inosine:phosphate alpha-D-ribosyltransferase, EC 2.4.2.1, 2.4.2.15
   HYXN + Ribose 1-phosphate → Phosphate + Inosine  (cytosol)

39. Guanine aminohydrolase, EC 3.5.4.3
   H2O + H+ + Guanine → NH3 + XAN  (cytosol)
   Genes: 1506

40. guanosine:phosphate alpha-D-ribosyltransferase, EC 2.4.2.1, 2.4.2.15
   Guanine + Ribose 1-phosphate → Phosphate + Guanosine  (cytosol)

41. ATP:AMP phosphotransferase, EC 2.7.4.3
   ATP + AMP + H+ ⇌ 2 ADP  (cytosol)
   Genes: 2561

42. ATP:GDP phosphotransferase, EC 2.7.4.6
   ATP + GDP ⇌ ADP + GTP  (cytosol)
   Genes: 2695

43. Adenosine 5'-monophosphate phosphohydrolase, EC 3.1.3.5
   H2O + AMP → Phosphate + Adenosine  (cytosol)
   Genes: 684 or 3870

44. Adenosine aminohydrolase, EC 3.5.4.4
   H2O + H+ + Adenosine → NH3 + Inosine  (cytosol)
   Genes: 1516 or 2845

45. Adenosine:phosphate alpha-D-ribosyltransferase, EC 2.4.2.1
   Phosphate + Adenosine ⇌ Adenine + Ribose 1-phosphate  (cytosol)

46. P1,P4-bis(5'-adenosyl)-tetraphosphate nucleotidebisphosphohydrolase, EC 3.6.1.41
   H2O + AppppA → 2 ADP  (cytosol)
   Genes: 759

47. GDP phosphohydrolase, EC 3.6.1.42, 3.6.1.5, 3.6.1.6
   H2O + GDP → Phosphate + 2 H+ + GMP  (cytosol)
   Genes: 476

48. ADPribose ribophosphohydrolase, EC 3.6.1.-, 3.6.1.13, 3.6.1.21
   H2O + ADPribose → AMP + 2 H+ + ribose-5-phosphate  (cytosol)
   Genes: 651 or 1417

49. 2'-Deoxyadenosine 5'-diphosphate:oxidized-thioredoxin 2'-oxidoreductase, EC 1.17.4.1
   ADP + trdrd → H2O + dADP + trdox  (cytosol)
   Genes: 2111 or 2110

50. ATP:dAMP phosphotransferase, EC 2.7.4.11, 2.7.4.3
   ATP + H+ + dAMP ⇌ ADP + dADP  (cytosol)
   Genes: 2561

51. dATP:pyruvate 2-O-phosphotransferase, EC 2.7.1.40
   Pyruvate + dATP ⇌ Phosphoenolpyruvate + H+ + dADP  (cytosol)
   Genes: 2326

52. dGTP:pyruvate 2-O-phosphotransferase, EC 2.7.1.40
   Pyruvate + dGTP ⇌ Phosphoenolpyruvate + H+ + dGDP  (cytosol)
   Genes: 2326

53. ATP:(d)GMP phosphotransferase, EC 2.7.4.12, 2.7.4.8
   ATP + H+ + dGMP ⇌ ADP + dGDP  (cytosol)
   Genes: 101

54. ATP:dGDP phosphotransferase, EC 2.7.4.6
   ATP + dGDP ⇌ ADP + dGTP  (cytosol)
   Genes: 2695

55. dGTP triphosphohydrolase, EC 3.1.5.1
   H2O + dGTP ⇌ Deoxyguanosine + Triphosphate  (cytosol)
   Genes: 2224

56. 2'-Deoxyguanosine 5'-triphosphate diphosphohydrolase, EC 3.6.1.-, 3.6.1.19
   H2O + dGTP → PPi + 2 H+ + dGMP  (cytosol)
   Genes: 775

57. 2'-Deoxyguanosine 5'-monophosphate phosphohydrolase, EC 3.1.3.5
   H2O + dGMP → Phosphate + Deoxyguanosine  (cytosol)
   Genes: 684 or 849 or 498

58. ATP:dADP phosphotransferase, EC 2.7.4.6
   ATP + dADP ⇌ ADP + dATP  (cytosol)
   Genes: 2695

59. ATP:sulfate adenylyltransferase, EC 2.7.7.4
   ATP + Sulfate → PPi + APS  (cytosol)
   Genes: 1235 or 1232

60. ATP:adenylylsulfate 3'-phosphotransferase, EC 2.7.1.25
   ATP + APS → ADP + 3-phosphoadenylylsulfate + H+  (cytosol)
   Genes: 1234

61. GTP:pyruvate 2-O-phosphotransferase, EC 2.7.1.40
   Pyruvate + GTP → GDP + Phosphoenolpyruvate + H+  (cytosol)
   Genes: 2326

62. ATP:GTP 3'-diphosphotransferase, EC 2.7.6.5
   ATP + GTP → AMP + 2 H+ + Guanosine 5'-triphosphate,3'-diphosphate  (cytosol)
   Genes: 103 or 774

63. Guanosine 3'-diphosphate 5'-triphosphate 5'-phosphohydrolase, EC 3.6.1.11, 3.6.1.40
   H2O + Guanosine 5'-triphosphate,3'-diphosphate → Phosphate + H+ + Guanosine 3',5'-bis(diphosphate)  (cytosol)
   Genes: 498

64. guanosine-3',5'-bis(diphosphate) 3'-diphosphohydrolase, EC 3.1.7.2
   H2O + Guanosine 3',5'-bis(diphosphate) → PPi + GDP  (cytosol)
   Genes: 103

65. ATP diphosphate-lyase (cyclizing; 3',5'-cyclic-AMP-forming), EC 4.6.1.1
   ATP → PPi + H+ + cAMP  (cytosol)
   Genes: 404 or 2823

66. Adenosine 3',5'-phosphate 5'-nucleotidohydrolase, EC 3.1.4.17, 3.1.4.53
   H2O + cAMP ⇌ AMP + H+  (cytosol)
   Genes: 653

67. GTP phosphohydrolase (vesicle-releasing), EC 3.6.1.15, 3.6.1.5, 3.6.5.1
   H2O + GTP → Phosphate + GDP + H+  (cytosol)
   Genes: 481

68. 2'-Deoxyadenosine 5'-monophosphate phosphohydrolase, EC 3.1.3.5
   H2O + dAMP → Phosphate + Deoxyadenosine  (cytosol)
   Genes: 684 or 849 or 498

69. Deoxyadenosine aminohydrolase, EC 3.5.4.4
   H2O + H+ + Deoxyadenosine → NH3 + Deoxyinosine  (cytosol)
   Genes: 1516 or 2845

70. GTP diphosphohydrolase (diphosphate-forming), EC 3.6.1.19, 3.6.1.8
   H2O + GTP → PPi + 2 H+ + GMP  (cytosol)
   Genes: 775

71. 2'-Deoxyguanosine 5'-diphosphate:oxidized-thioredoxin 2'-oxidoreductase, EC 1.17.4.1
   GDP + trdrd → H2O + dGDP + trdox  (cytosol)
   Genes: 2127 or 500 or 1266 or 2111 or 2110

72. ATP diphosphohydrolase (diphosphate-forming), EC 3.6.1.8
   H2O + ATP → PPi + AMP + 2 H+  (cytosol)
   Genes: 775

73. ATP:dIDP phosphotransferase, EC 2.7.4.6
   ATP + dIDP ⇌ ADP + dITP  (cytosol)
   Genes: 2695

74. 2'-Deoxyinosine-5'-triphosphate pyrophosphohydrolase, EC 3.6.1.-, 3.6.1.19
   H2O + dITP → PPi + 2 H+ + dIMP  (cytosol)
   Genes: 916

75. (S)-ureidoglycolate amidohydrolase (decarboxylating), EC 3.5.1.116, 3.5.3.19
   H2O + 2 H+ + Ureidoglycolate → CO2 + 2 NH3 + Glyoxalate  (cytosol)

76. adenosine 3'-phosphate phosphohydrolase, EC 3.1.3.6
   H2O + 3'-AMP → Phosphate + Adenosine  (cytosol)

77. Inosine 5'-triphosphate pyrophosphohydrolase, EC 3.6.1.-, 3.6.1.19, 3.6.1.8
   H2O + ITP → PPi + 2 H+ + IMP  (cytosol)
   Genes: 916

78. ATP:IDP phosphotransferase, EC 2.7.4.6
   ATP + IDP ⇌ ADP + ITP  (cytosol)
   Genes: 2695

79. ITP phosphohydrolase, EC 3.6.1.-, 3.6.1.15, 3.6.1.5
   H2O + ITP → Phosphate + H+ + IDP  (cytosol)
   Genes: 3869

Subsystem: Purine metabolism